One subsystem of bin2.mdl (vicru93/Community-scale-metabolic-modelling-in-AD), a genome-scale metabolic model of an organism or community that the file does not name: 3 reactions and 10 genes.
The model file names no subsystems; reactions are grouped by the subsystem or pathway that their identifiers have in BiGG, VMH, KEGG or MetaCyc, so a group may be only a fragment of its pathway.

1. ATP:D-fructose-6-phosphate 1-phosphotransferase, EC 2.7.1.11
   ATP + D-fructose-6-phosphate -> ADP + H+ + D-fructose-1,6-bisphosphate  (cytosol)
   Genes: bin2.fa_assembly.RAST.CDS.206_mRNA and bin2.fa_assembly.RAST.CDS.206
   Rhea 16112; KEGG R00756; MetaNetX MNXR138694

2. D-fructose-1,6-bisphosphate D-glyceraldehyde-3-phosphate-lyase (glycerone-phosphate-forming), EC 4.1.2.13
   D-fructose-1,6-bisphosphate <-> Glycerone-phosphate + Glyceraldehyde3-phosphate  (cytosol)
   Genes: bin2.fa_assembly.RAST.CDS.1156 and bin2.fa_assembly.RAST.CDS.657 and bin2.fa_assembly.RAST.CDS.1928 and bin2.fa_assembly.RAST.CDS.657_mRNA and bin2.fa_assembly.RAST.CDS.1928_mRNA and bin2.fa_assembly.RAST.CDS.665 and bin2.fa_assembly.RAST.CDS.1156_mRNA and bin2.fa_assembly.RAST.CDS.665_mRNA
   Rhea 14732; KEGG R01068; MetaNetX MNXR99459

3. S-(hydroxymethyl)glutathione synthase, EC 4.4.1.22
   GSH + Formaldehyde <-> S-(Hydroxymethyl)glutathione  (cytosol)
   Rhea 22489, 22491; KEGG R06982; MetaNetX MNXR99239

Subsystem: Methane metabolism